EMBL GEMs Paenibacillus antibioticophila GD11: Cell Envelope Biosynthesis
Organism: Paenibacillus antibioticophila GD11
95 reactions and 48 genes.
The model file names no subsystems; reactions are grouped by the subsystem or pathway that their identifiers have in BiGG, VMH, KEGG or MetaCyc, so a group may be only a fragment of its pathway.

- Acetoacetyl-ACP + H+ + NADPH <=> (3R)-3-Hydroxyacyl-[acyl-carrier protein] + NADP+ in the cytosol. 3-oxoacyl-[acyl-carrier-protein] reductase (n-C4:0) (EC 1.1.1.100), encoded by WP_044477782.1 or WP_044478485.1 or WP_044480304.1 or WP_044480873.1 or WP_044481405.1 or WP_044481861.1.
- (3R)-3-Hydroxyacyl-[acyl-carrier protein] => But-2-enoyl-[acyl-carrier protein] + H2O in the cytosol. 3-hydroxyacyl-[acyl-carrier-protein] dehydratase (n-C4:0) (EC 4.2.1.58), no gene assigned.
- But-2-enoyl-[acyl-carrier protein] + H+ + NADH => Butyryl-ACP (n-C4:0ACP) + NAD+ in the cytosol. Enoyl-[acyl-carrier-protein] reductase (NADH) (n-C4:0) (EC 2.3.1.-), no gene assigned.
- Butyryl-ACP (n-C4:0ACP) + H+ + Malonyl-[acyl-carrier protein] => 3-Oxohexanoyl-[acyl-carrier protein] + Acyl carrier protein + CO2 in the cytosol. 3-oxoacyl-[acyl-carrier-protein] synthase (n-C6:0) (EC 2.3.1.86), encoded by WP_044478308.1 or WP_071784171.1.
- 3-Oxohexanoyl-[acyl-carrier protein] + H+ + NADPH <=> (R)-3-Hydroxyhexanoyl-[acyl-carrier protein] + NADP+ in the cytosol. 3-oxoacyl-[acyl-carrier-protein] reductase (n-C6:0) (EC 2.3.1.86), encoded by WP_044477782.1 or WP_044478485.1 or WP_044480304.1 or WP_044480873.1 or WP_044481405.1 or WP_044481861.1.
- (R)-3-Hydroxyhexanoyl-[acyl-carrier protein] => H2O + Trans-Hex-2-enoyl-[acyl-carrier protein] in the cytosol. 3-hydroxyacyl-[acyl-carrier-protein] dehydratase (n-C6:0) (EC 4.2.1.59), no gene assigned.
- H+ + NADH + Trans-Hex-2-enoyl-[acyl-carrier protein] => Hexanoyl-ACP (n-C6:0ACP) + NAD+ in the cytosol. Enoyl-[acyl-carrier-protein] reductase (NADH) (n-C6:0) (EC 2.3.1.-), no gene assigned.
- H+ + Hexanoyl-ACP (n-C6:0ACP) + Malonyl-[acyl-carrier protein] => 3-Oxooctanoyl-[acyl-carrier protein] + Acyl carrier protein + CO2 in the cytosol. 3-oxoacyl-[acyl-carrier-protein] synthase (n-C8:0) (EC 2.3.1.86), encoded by WP_044478308.1 or WP_071784171.1.
- 3-Oxooctanoyl-[acyl-carrier protein] + H+ + NADPH <=> (R)-3-Hydroxyoctanoyl-[acyl-carrier protein] + NADP+ in the cytosol. 3-oxoacyl-[acyl-carrier-protein] reductase (n-C8:0) (EC 2.3.1.86), encoded by WP_044477782.1 or WP_044478485.1 or WP_044480304.1 or WP_044480873.1 or WP_044481405.1 or WP_044481861.1.
- Acyl carrier protein + ATP + Tetradecanoate (n-C14:0) => AMP + Myristoyl-ACP (n-C14:0ACP) + Diphosphate in the cytosol. Acyl-[acyl-carrier-protein] synthetase (n-C14:0) (EC 6.2.1.20), encoded by WP_044480320.1.
- H+ + Malonyl-[acyl-carrier protein] + Myristoyl-ACP (n-C14:0ACP) => 3-Oxohexadecanoyl-[acyl-carrier protein] + Acyl carrier protein + CO2 in the cytosol. 3-oxoacyl-[acyl-carrier-protein] synthase (n-C16:0) (EC 2.3.1.86), encoded by WP_044478308.1 or WP_071784171.1.
- 3-Oxohexadecanoyl-[acyl-carrier protein] + H+ + NADPH <=> R-3-hydroxypalmitoyl-[acyl-carrier protein] + NADP+ in the cytosol. 3-oxoacyl-[acyl-carrier-protein] reductase (n-C16:0) (EC 2.3.1.86), encoded by WP_044477782.1 or WP_044478485.1 or WP_044480304.1 or WP_044480873.1 or WP_044481405.1 or WP_044481861.1.
- R-3-hydroxypalmitoyl-[acyl-carrier protein] => H2O + Trans-Hexadec-2-enoyl-[acyl-carrier protein] in the cytosol. 3-hydroxyacyl-[acyl-carrier-protein] dehydratase (n-C16:0) (EC 4.2.1.59), no gene assigned.
- H+ + NADH + Trans-Hexadec-2-enoyl-[acyl-carrier protein] => NAD+ + Palmitoyl-ACP (n-C16:0ACP) in the cytosol. Enoyl-[acyl-carrier-protein] reductase (NADH) (n-C16:0) (EC 1.3.1.9), no gene assigned.
- H+ + Malonyl-[acyl-carrier protein] + Palmitoyl-ACP (n-C16:0ACP) => 3-Oxooctadecanoyl-[acyl-carrier protein] + Acyl carrier protein + CO2 in the cytosol. 3-oxoacyl-[acyl-carrier-protein] synthase (n-C18:0) (EC 2.3.1.41), encoded by WP_044478308.1 or WP_071784171.1.
- 3-Oxooctadecanoyl-[acyl-carrier protein] + H+ + NADPH <=> (R)-3-Hydroxyoctadecanoyl-[acyl-carrier protein] + NADP+ in the cytosol. 3-oxoacyl-[acyl-carrier-protein] reductase (n-C18:0) (EC 1.1.1.100), encoded by WP_044477782.1 or WP_044478485.1 or WP_044480304.1 or WP_044480873.1 or WP_044481405.1 or WP_044481861.1.
- (R)-3-Hydroxyoctadecanoyl-[acyl-carrier protein] => H2O + Trans-octadec-2-enoyl-[acyl-carrier protein] in the cytosol. 3-hydroxyacyl-[acyl-carrier-protein] dehydratase (n-C18:0) (EC 4.2.1.61), no gene assigned.
- H+ + NADH + Trans-octadec-2-enoyl-[acyl-carrier protein] => NAD+ + Octadecanoyl-ACP (n-C18:0ACP) in the cytosol. Enoyl-[acyl-carrier-protein] reductase (NADH) (n-C18:0) (EC 1.3.1.9), no gene assigned.
- Acyl carrier protein + ATP + Tetradecenoate (n-C14:1) => AMP + Diphosphate + Cis-tetradec-7-enoyl-[acyl-carrier protein] (n-C14:1) in the cytosol. Acyl-[acyl-carrier-protein] synthetase  (n-C14:1) (EC 6.2.1.20), encoded by WP_044480320.1.
- H+ + Malonyl-[acyl-carrier protein] + Cis-tetradec-7-enoyl-[acyl-carrier protein] (n-C14:1) => 3-oxo-cis-palm-9-eoyl-[acyl-carrier protein] + Acyl carrier protein + CO2 in the cytosol. 3-oxoacyl-[acyl-carrier-protein] synthase (n-C16:1) (EC 2.3.1.41), encoded by WP_044478308.1 or WP_071784171.1.
- 3-oxo-cis-palm-9-eoyl-[acyl-carrier protein] + H+ + NADPH => (R)-3-hydroxy-cis-palm-9-eoyl-[acyl-carrier protein] + NADP+ in the cytosol. 3-oxoacyl-[acyl-carrier-protein] reductase (n-C16:1) (EC 1.1.1.100), encoded by WP_044477782.1 or WP_044478485.1 or WP_044480304.1 or WP_044480873.1 or WP_044481405.1 or WP_044481861.1.
- (R)-3-hydroxy-cis-palm-9-eoyl-[acyl-carrier protein] => H2O + Trans-3-cis-9-palmitoleoyl-[acyl-carrier protein] in the cytosol. 3-hydroxyacyl-[acyl-carrier-protein] dehydratase (n-C16:1) (EC 4.2.1.61), no gene assigned.
- H+ + NADH + Trans-3-cis-9-palmitoleoyl-[acyl-carrier protein] => Cis-hexadec-9-enoyl-[acyl-carrier protein] (n-C16:1) + NAD+ in the cytosol. Enoyl-[acyl-carrier-protein] reductase (NADH) (n-C16:1) (EC 1.3.1.9), no gene assigned.
- H+ + Cis-hexadec-9-enoyl-[acyl-carrier protein] (n-C16:1) + Malonyl-[acyl-carrier protein] => 3-oxo-cis-vacc-11-enoyl-[acyl-carrier protein] + Acyl carrier protein + CO2 in the cytosol. 3-oxoacyl-[acyl-carrier-protein] synthase (n-C18:1) (EC 2.3.1.179), encoded by WP_044478308.1 or WP_071784171.1.
- 3-oxo-cis-vacc-11-enoyl-[acyl-carrier protein] + H+ + NADPH => (R)-3-hydroxy-cis-vacc-11-enoyl-[acyl-carrier protein] + NADP+ in the cytosol. 3-oxoacyl-[acyl-carrier-protein] reductase (n-C18:1) (EC 1.1.1.100), encoded by WP_044477782.1 or WP_044478485.1 or WP_044480304.1 or WP_044480873.1 or WP_044481405.1 or WP_044481861.1.
- (R)-3-hydroxy-cis-vacc-11-enoyl-[acyl-carrier protein] => H2O + Trans-3-cis-11-vacceoyl-[acyl-carrier protein] in the cytosol. 3-hydroxyacyl-[acyl-carrier-protein] dehydratase (n-C18:1) (EC 4.2.1.61), no gene assigned.
- H+ + NADH + Trans-3-cis-11-vacceoyl-[acyl-carrier protein] => NAD+ + Cis-octadec-11-enoyl-[acyl-carrier protein] (n-C18:1) in the cytosol. Enoyl-[acyl-carrier-protein] reductase (NADH) (n-C18:1) (EC 1.3.1.9), no gene assigned.
- Acyl carrier protein + ATP + Hexadecanoate (n-C16:0) => AMP + Palmitoyl-ACP (n-C16:0ACP) + Diphosphate in the cytosol. Acyl-[acyl-carrier-protein] synthetase  (n-C16:0) (EC 6.2.1.20), encoded by WP_044480320.1.
- Acyl carrier protein + ATP + Hexadecenoate (n-C16:1) => AMP + Cis-hexadec-9-enoyl-[acyl-carrier protein] (n-C16:1) + Diphosphate in the cytosol. Acyl-[acyl-carrier-protein] synthetase  (n-C16:1), encoded by WP_044480320.1.
- Acyl carrier protein + ATP + Octadecenoate (n-C18:1) => AMP + Cis-octadec-11-enoyl-[acyl-carrier protein] (n-C18:1) + Diphosphate in the cytosol. Acyl-[acyl-carrier-protein] synthetase  (n-C18:1), encoded by WP_044480320.1.
- Acyl carrier protein + ATP + Octadecanoate (n-C18:0) => AMP + Octadecanoyl-ACP (n-C18:0ACP) + Diphosphate in the cytosol. Acyl-[acyl-carrier-protein] synthetase  (n-C18:0) (EC 6.2.1.20), encoded by WP_044480320.1.
- Acyl carrier protein + ATP + Dodecanoate (n-C12:0) => AMP + Dodecanoyl-ACP (n-C12:0ACP) + Diphosphate in the cytosol. Acyl-[acyl-carrier-protein] synthetase  (n-C12:0) (EC 6.2.1.), encoded by WP_044480320.1.
- Dodecanoyl-ACP (n-C12:0ACP) + H+ + Malonyl-[acyl-carrier protein] => 3-Oxotetradecanoyl-[acyl-carrier protein] + Acyl carrier protein + CO2 in the cytosol. 3-oxoacyl-[acyl-carrier-protein] synthase (n-C14:0) (EC 2.3.1.86), encoded by WP_044478308.1 or WP_071784171.1.
- 3-Oxotetradecanoyl-[acyl-carrier protein] + H+ + NADPH <=> (R)-3-Hydroxytetradecanoyl-[acyl-carrier protein] + NADP+ in the cytosol. 3-oxoacyl-[acyl-carrier-protein] reductase (n-C14:0) (EC 2.3.1.86), encoded by WP_044477782.1 or WP_044478485.1 or WP_044480304.1 or WP_044480873.1 or WP_044481405.1 or WP_044481861.1.
- Acyl carrier protein + ATP + Decanoate (n-C10:0) => AMP + Decanoyl-ACP (n-C10:0ACP) + Diphosphate in the cytosol. Acyl-[acyl-carrier-protein] synthetase  (n-C10:0) (EC 6.2.1.20), encoded by WP_044480320.1.
- Decanoyl-ACP (n-C10:0ACP) + H+ + Malonyl-[acyl-carrier protein] => 3-Oxododecanoyl-[acyl-carrier protein] + Acyl carrier protein + CO2 in the cytosol. 3-oxoacyl-[acyl-carrier-protein] synthase (n-C12:0) (EC 2.3.1.86), encoded by WP_044478308.1 or WP_071784171.1.
- 3-Oxododecanoyl-[acyl-carrier protein] + H+ + NADPH <=> (R)-3-Hydroxydodecanoyl-[acyl-carrier protein] + NADP+ in the cytosol. 3-oxoacyl-[acyl-carrier-protein] reductase (n-C12:0) (EC 2.3.1.86), encoded by WP_044477782.1 or WP_044478485.1 or WP_044480304.1 or WP_044480873.1 or WP_044481405.1 or WP_044481861.1.
- Acyl carrier protein + ATP + Octanoate (n-C8:0) => AMP + Octanoyl-ACP (n-C8:0ACP) + Diphosphate in the cytosol. Acyl-[acyl-carrier-protein] synthetase  (n-C8:0) (EC 6.2.1.), encoded by WP_044480320.1.
- H+ + Malonyl-[acyl-carrier protein] + Octanoyl-ACP (n-C8:0ACP) => 3-Oxodecanoyl-[acyl-carrier protein] + Acyl carrier protein + CO2 in the cytosol. 3-oxoacyl-[acyl-carrier-protein] synthase (n-C10:0) (EC 2.3.1.86), encoded by WP_044478308.1 or WP_071784171.1.
- 3-Oxodecanoyl-[acyl-carrier protein] + H+ + NADPH <=> (R)-3-Hydroxydecanoyl-[acyl-carrier protein] + NADP+ in the cytosol. 3-oxoacyl-[acyl-carrier-protein] reductase (n-C10:0) (EC 2.3.1.86), encoded by WP_044477782.1 or WP_044478485.1 or WP_044480304.1 or WP_044480873.1 or WP_044481405.1 or WP_044481861.1.
- (R)-3-Hydroxydecanoyl-[acyl-carrier protein] => H2O + Trans-Dec-2-enoyl-[acyl-carrier protein] in the cytosol. 3-hydroxyacyl-[acyl-carrier-protein] dehydratase (n-C10:0) (EC 4.2.1.59), no gene assigned.
- Trans-Dec-2-enoyl-[acyl-carrier protein] <=> Cis-dec-3-enoyl-[acyl-carrier protein] (n-C10:1) in the cytosol. Trans-2-decenoyl-ACP isomerase, no gene assigned.
- Cis-dec-3-enoyl-[acyl-carrier protein] (n-C10:1) + H+ + Malonyl-[acyl-carrier protein] => 3-oxo-cis-dodec-5-enoyl-[acyl-carrier protein] + Acyl carrier protein + CO2 in the cytosol. 3-oxoacyl-[acyl-carrier-protein] synthase (n-C12:1) (EC 2.3.1.41), encoded by WP_044478308.1 or WP_071784171.1.
- 3-oxo-cis-dodec-5-enoyl-[acyl-carrier protein] + H+ + NADPH => (R)-3-hydroxy-cis-dodec-5-enoyl-[acyl-carrier protein] + NADP+ in the cytosol. 3-oxoacyl-[acyl-carrier-protein] reductase (n-C12:1) (EC 1.1.1.100), encoded by WP_044477782.1 or WP_044478485.1 or WP_044480304.1 or WP_044480873.1 or WP_044481405.1 or WP_044481861.1.
- (R)-3-hydroxy-cis-dodec-5-enoyl-[acyl-carrier protein] => H2O + Trans-3-cis-5-dodecenoyl-[acyl-carrier protein] in the cytosol. 3-hydroxyacyl-[acyl-carrier-protein] dehydratase (n-C12:1) (EC 4.2.1.61), no gene assigned.
- H+ + NADH + Trans-3-cis-5-dodecenoyl-[acyl-carrier protein] => Cis-dodec-5-enoyl-[acyl-carrier protein] (n-C12:1) + NAD+ in the cytosol. Enoyl-[acyl-carrier-protein] reductase (NADH) (n-C12:1) (EC 1.3.1.9), no gene assigned.
- Cis-dodec-5-enoyl-[acyl-carrier protein] (n-C12:1) + H+ + Malonyl-[acyl-carrier protein] => 3-oxo-cis-myristol-7-eoyl-[acyl-carrier protein] + Acyl carrier protein + CO2 in the cytosol. 3-oxoacyl-[acyl-carrier-protein] synthase (n-C14:1) (EC 2.3.1.41), encoded by WP_044478308.1 or WP_071784171.1.
- 3-oxo-cis-myristol-7-eoyl-[acyl-carrier protein] + H+ + NADPH => (R)-3-hydroxy-cis-myristol-7-eoyl-[acyl-carrier protein] + NADP+ in the cytosol. 3-oxoacyl-[acyl-carrier-protein] reductase (n-C14:1) (EC 1.1.1.100), encoded by WP_044477782.1 or WP_044478485.1 or WP_044480304.1 or WP_044480873.1 or WP_044481405.1 or WP_044481861.1.
- (R)-3-hydroxy-cis-myristol-7-eoyl-[acyl-carrier protein] => H2O + Trans-3-cis-7-myristoleoyl-[acyl-carrier protein] in the cytosol. 3-hydroxyacyl-[acyl-carrier-protein] dehydratase (n-C14:1) (EC 4.2.1.61), no gene assigned.
- H+ + NADH + Trans-3-cis-7-myristoleoyl-[acyl-carrier protein] => NAD+ + Cis-tetradec-7-enoyl-[acyl-carrier protein] (n-C14:1) in the cytosol. Enoyl-[acyl-carrier-protein] reductase (NADH) (n-C14:1) (EC 1.3.1.9), no gene assigned.
- 2 D-Alanine + ATP <=> ADP + D-Alanyl-D-alanine + H+ + Phosphate in the cytosol. D-alanine-D-alanine ligase (reversible) (EC 6.3.2.4), encoded by WP_044480159.1.
- D-Alanyl-D-alanine + ATP + UDP-N-acetylmuramoyl-L-alanyl-D-gamma-glutamyl-meso-2,6-diaminopimelate => ADP + H+ + Phosphate + UDP-N-acetylmuramoyl-L-alanyl-D-glutamyl-meso-2,6-diaminopimeloyl-D-alanyl-D-alanine in the cytosol. UDP-N-acetylmuramoyl-L-alanyl-D-glutamyl-meso-2,6-diaminopimeloyl-D-alanyl-D-alanine synthetase (EC 6.3.2.10), encoded by WP_044480021.1.
- Undecaprenyl phosphate + UDP-N-acetylmuramoyl-L-alanyl-D-glutamyl-meso-2,6-diaminopimeloyl-D-alanyl-D-alanine => Undecaprenyl-diphospho-N-acetylmuramoyl-L-alanyl-D-glutamyl-meso-2,6-diaminopimeloyl-D-alanyl-D-alanine + UMP in the cytosol. Phospho-N-acetylmuramoyl-pentapeptide-transferase (meso-2,6-diaminopimelate) (EC 2.7.8.13), encoded by WP_044479281.1.
- UDP-N-acetyl-D-glucosamine + Undecaprenyl-diphospho-N-acetylmuramoyl-L-alanyl-D-glutamyl-meso-2,6-diaminopimeloyl-D-alanyl-D-alanine => H+ + Undecaprenyl-diphospho-N-acetylmuramoyl-(N-acetylglucosamine)-L-ala-D-glu-meso-2,6-diaminopimeloyl-D-ala-D-ala + UDP in the cytosol. UDP-N-acetylglucosamine-N-acetylmuramyl-(pentapeptide)pyrophosphoryl-undecaprenol N-acetylglucosamine transferase (EC 2.4.1.227), encoded by WP_044479278.1 or WP_081671719.1.
- Decanoyl-CoA (n-C10:0CoA) + H2O => CoA + Decanoate (n-C10:0) + H+ in the cytosol. Fatty-acid-CoA thioesterase (decanoate) (EC 3.1.2.2), no gene assigned.
- Dodecanoyl-CoA (n-C12:0CoA) + H2O => CoA + Dodecanoate (n-C12:0) + H+ in the cytosol. Fatty-acid-CoA thioesterase (dodecanoate) (EC 3.1.2.2), no gene assigned.
- H2O + Tetradecanoyl-CoA (n-C14:0CoA) => CoA + H+ + Tetradecanoate (n-C14:0) in the cytosol. Fatty-acid-CoA thioesterase (tetradecanoate) (EC 3.1.2.2), no gene assigned.
- H2O + Palmitoyl-CoA (n-C16:0CoA) => CoA + H+ + Hexadecanoate (n-C16:0) in the cytosol. Fatty-acid-CoA thioesterase (hexadecanoate) (EC 3.1.2.22), no gene assigned.
- H2O + Octadecenoyl-CoA (n-C18:1CoA) => CoA + H+ + Octadecenoate (n-C18:1) in the cytosol. Fatty-acid-CoA thioesterase (octadecenoate), no gene assigned.
- H2O + Octanoyl-CoA (n-C8:0CoA) => CoA + H+ + Octanoate (n-C8:0) in the cytosol. Fatty-acid-CoA thioesterase (octanoate), no gene assigned.
- ATP [cytosol] + CoA [cytosol] + H+ [periplasm] + Tetradecenoate (n-C14:1) [periplasm] => AMP [cytosol] + H+ [cytosol] + Diphosphate [cytosol] + Tetradecenoyl-CoA (n-C14:1CoA) [cytosol]. Fatty-acid-CoA ligase (tetradecenoate transport via vectoral Co-A coupling), no gene assigned.
- H2O + Tetradecenoyl-CoA (n-C14:1CoA) => CoA + H+ + Tetradecenoate (n-C14:1) in the cytosol. Fatty-acid-CoA thioesterase (tetradecenoate), no gene assigned.
- ATP [cytosol] + CoA [cytosol] + H+ [periplasm] + Hexadecenoate (n-C16:1) [periplasm] => AMP [cytosol] + H+ [cytosol] + Hexadecenoyl-CoA (n-C16:1CoA) [cytosol] + Diphosphate [cytosol]. Fatty-acid-CoA ligase (hexadecenoate transport via vectoral Co-A coupling), no gene assigned.
- H2O + Hexadecenoyl-CoA (n-C16:1CoA) => CoA + H+ + Hexadecenoate (n-C16:1) in the cytosol. Fatty-acid-CoA thioesterase (hexadecenoate), no gene assigned.
- ATP [cytosol] + CoA [cytosol] + H+ [periplasm] + Octadecanoate (n-C18:0) [periplasm] => AMP [cytosol] + H+ [cytosol] + Diphosphate [cytosol] + Stearoyl-CoA (n-C18:0CoA) [cytosol]. Fatty-acid-CoA ligase (octadecanoate transport via vectoral Co-A coupling), no gene assigned.
- Acetyl-CoA + D-Glucosamine 1-phosphate => N-Acetyl-D-glucosamine 1-phosphate + CoA + H+ in the cytosol. Glucosamine-1-phosphate N-acetyltransferase (EC 2.3.1.157), encoded by WP_044482606.1.
- N-Acetyl-D-glucosamine 1-phosphate + H+ + UTP => Diphosphate + UDP-N-acetyl-D-glucosamine in the cytosol. UDP-N-acetylglucosamine diphosphorylase (EC 2.7.7.23), encoded by WP_044482606.1.
- Phosphoenolpyruvate + UDP-N-acetyl-D-glucosamine => Phosphate + UDP-N-acetyl-3-O-(1-carboxyvinyl)-D-glucosamine in the cytosol. UDP-N-acetylglucosamine 1-carboxyvinyltransferase (EC 2.5.1.7), encoded by WP_044479276.1 or WP_044481053.1 or WP_044482668.1.
- H+ + NADPH + UDP-N-acetyl-3-O-(1-carboxyvinyl)-D-glucosamine => NADP+ + UDP-N-acetylmuramate in the cytosol. UDP-N-acetylenolpyruvoylglucosamine reductase (EC 1.3.1.98), encoded by WP_044479277.1.
- L-Alanine + ATP + UDP-N-acetylmuramate => ADP + H+ + Phosphate + UDP-N-acetylmuramoyl-L-alanine in the cytosol. UDP-N-acetylmuramoyl-L-alanine synthetase (EC 6.3.2.8), encoded by WP_071784234.1.
- ATP + D-Glutamate + UDP-N-acetylmuramoyl-L-alanine => ADP + H+ + Phosphate + UDP-N-acetylmuramoyl-L-alanyl-D-glutamate in the cytosol. UDP-N-acetylmuramoyl-L-alanyl-D-glutamate synthetase (EC 6.3.2.9), encoded by WP_044479280.1.
- Meso-2,6-Diaminoheptanedioate + ATP + UDP-N-acetylmuramoyl-L-alanyl-D-glutamate => ADP + H+ + Phosphate + UDP-N-acetylmuramoyl-L-alanyl-D-gamma-glutamyl-meso-2,6-diaminopimelate in the cytosol. UDP-N-acetylmuramoyl-L-alanyl-D-glutamyl-meso-2,6-diaminopimelate synthetase (EC 6.3.2.13), encoded by WP_044479282.1.
- CTP + D-Glucose 1-phosphate + H+ <=> Diphosphate + CDP-glucose in the cytosol. Alpha-D-glucose cytidylyltransferase (EC 2.7.7.33), encoded by WP_044481823.1.
- CDP-glucose => H2O + CDP-4-dehydro-6-deoxy-D-glucose in the cytosol. CDP glucose 4 6 dehydratase (EC 4.2.1.45), no gene assigned.
- H+ + NADH + CDP-4-dehydro-6-deoxy-D-glucose => H2O + NAD+ + CDP-4-dehydro-3-6-dideoxy-D-glucose in the cytosol. CDP 4 dehydro 6 deoxyglucose reductase, no gene assigned.
- H+ + NADH + CDP-4-dehydro-3-6-dideoxy-D-glucose => NAD+ + CDP-abequose in the cytosol. CDP abequose synthase, no gene assigned.
- DTTP + D-Glucose 1-phosphate + H+ => DTDPglucose + Diphosphate in the cytosol. Glucose-1-phosphate thymidylyltransferase (EC 2.7.7.24), encoded by WP_044480944.1 or WP_044480957.1 or WP_044481823.1.
- DTDPglucose => DTDP-4-dehydro-6-deoxy-D-glucose + H2O in the cytosol. DTDPglucose 4,6-dehydratase (EC 4.2.1.46), encoded by WP_044480940.1 or WP_044480956.1 or WP_044481819.1.
- DTDP-4-dehydro-6-deoxy-D-glucose => DTDP-4-dehydro-6-deoxy-L-mannose in the cytosol. DTDP-4-dehydrorhamnose 3,5-epimerase (EC 5.1.3.13), encoded by WP_044480942.1 or WP_044481820.1.
- DTDP-4-dehydro-6-deoxy-L-mannose + H+ + NADPH => DTDP-L-rhamnose + NADP+ in the cytosol. DTDP-4-dehydrorhamnose reductase (EC 1.1.1.133), encoded by WP_044480939.1.
- D-Glucose 1-phosphate + H+ + UTP => Diphosphate + UDPglucose in the cytosol. UTP-glucose-1-phosphate uridylyltransferase (irreversible) (EC 2.7.7.9), encoded by WP_044477631.1 or WP_044480961.1.
- H2O + 2 NAD+ + UDPglucose => 3 H+ + 2 NADH + UDP-D-glucuronate in the cytosol. UDPglucose 6-dehydrogenase (EC 1.1.1.22), encoded by WP_044477641.1 or WP_044481807.1.
- D-Fructose 6-phosphate + L-Glutamine => D-Glucosamine 6-phosphate + L-Glutamate in the cytosol. Glutamine-fructose-6-phosphate transaminase (EC 2.6.1.16), encoded by WP_044482139.1 or WP_044482448.1.
- D-Glucosamine 1-phosphate <=> D-Glucosamine 6-phosphate in the cytosol. Phosphoglucosamine mutase (EC 5.4.2.10), encoded by WP_044482450.1.
- D-Glutamate <=> L-Glutamate in the cytosol. Glutamate racemase (EC 5.1.1.3), encoded by WP_044479775.1 or WP_044481154.1.
- GDP + H+ + D-Mannose 1-phosphate => GDP-D-mannose + Phosphate in the cytosol. Mannose-1-phosphate guanylyltransferase (GDP) (EC 2.7.7.22), encoded by WP_044477640.1.
- H2O + Two disacharide linked murein units, pentapeptide crosslinked tetrapeptide (A2pm->D-ala) (middle of chain) => D-Alanine + Two disacharide linked murein units, tetrapeptide corsslinked tetrapeptide (A2pm->D-ala) (middle of chain) in the extracellular space. Murein D,D-carboxypeptidase (murein5px4p) (periplasm) (EC 3.4.16.4), encoded by WP_044479979.1.
- H2O + Three disacharide linked murein units (pentapeptide crosslinked tetrapeptide (A2pm->D-ala) tetrapeptide corsslinked tetrapeptide (A2pm->D-ala)) (middle of chain) => D-Alanine + Three disacharide linked murein units (tetrapeptide crosslinked tetrapeptide (A2pm->D-ala) & tetrapeptide corsslinked tetrapeptide (A2pm->D-ala)) (middle of chain) in the extracellular space. Murein D,D-carboxypeptidase (murein5px4px4p) (periplasm) (EC 3.4.16.4), encoded by WP_044479979.1.
- H2O + Two linked disacharide pentapeptide murein units (uncrosslinked, middle of chain) => D-Alanine + Two linked disacharide pentapeptide and tetrapeptide murein units (uncrosslinked, middle of chain) in the extracellular space. Murein D,D-carboxypeptidase (murein5p5p) (periplasm) (EC 3.4.16.4), encoded by WP_044479979.1.
- H2O + Two linked disacharide pentapeptide and tetrapeptide murein units (uncrosslinked, middle of chain) => D-Alanine + Two linked disacharide tetrapeptide murein units (uncrosslinked, middle of chain) in the extracellular space. Murein D,D-carboxypeptidase (murein5p4p) (periplasm) (EC 3.4.16.4), encoded by WP_044479979.1.
- H2O + Two linked disacharide pentapeptide and tripeptide murein units (uncrosslinked, middle of chain) => D-Alanine + Two linked disacharide tetrapeptide and tripeptide murein units (uncrosslinked, middle of chain) in the extracellular space. Murein D,D-carboxypeptidase (murein5p3p) (periplasm) (EC 3.4.16.4), encoded by WP_044479979.1.
- H2O + 1D-myo-Inositol 1-phosphate => Myo-Inositol + Phosphate in the cytosol. Myo-inositol 1-phosphatase (EC 3.1.3.25), encoded by WP_044480151.1 or WP_081671842.1.
- Acetyl-CoA + Undecaprenyl diphosphate galactose-rhamnose-mannose-abequose => CoA + Undecaprenyl diphosphate galactose-rhamnose-mannose-abequose-acetyl in the cytosol. O-antigen Acetyl-Transferase, no gene assigned.
- H2O + Undecaprenyl diphosphate => H+ + Phosphate + Undecaprenyl phosphate in the cytosol. Undecaprenyl-diphosphatase, encoded by WP_044477578.1 or WP_044478183.1 or WP_044478742.1 or WP_081671729.1.
- H2O + Undecaprenyl diphosphate => H+ + Phosphate + Undecaprenyl phosphate in the extracellular space. Undecaprenyl-diphosphatase (periplasm), encoded by WP_044478742.1.